Fructose and mannose metabolism in an organism or community that the file does not name
Subsystem of bg11-EX_photon_e:95.61-ethylene_28Context_Model (extrevaro/e-merlin), a genome-scale metabolic model of an organism or community that the file does not name. It holds 3 reactions and 5 genes.
The model file names no subsystems; reactions are grouped by the subsystem or pathway that their identifiers have in BiGG, VMH, KEGG or MetaCyc, so a group may be only a fragment of its pathway.

reaction | equation | compartment | EC | gene rule | PMID
GDP-L-fucose synthase | H+ + NADPH + GDP-4-dehydro-6-deoxy-D-mannose -> NADP+ + GDP-L-fucose | cytosol | 1.1.1.271 | SGL_RS01900 | -
D Fructose 1 phosphate D glyceraldehyde 3 phosphate lyase | D-Fructose 1-phosphate <-> D-Glyceraldehyde + Dihydroxyacetone phosphate | cytosol | 4.1.2.13 | SGL_RS11345 or SGL_RS13385 | -
Mannose 1 phosphate guanylyltransferase | H+ + GTP C10H12N5O14P3 + D-Mannose 1-phosphate -> Diphosphate + GDP-D-mannose | cytosol | 2.7.7.13 | SGL_RS11220 or SGL_RS17400 | -

Genes: SGL_RS01900, SGL_RS11345, SGL_RS13385, SGL_RS11220, SGL_RS17400